Fatty acid degradation in Bacillus cereus NC7401
Subsystem of Path2Models BMID000000140263, a genome-scale metabolic model of Bacillus cereus NC7401. It holds 20 reactions and 36 genes.
The model assigns no subsystems; reactions are grouped by the KEGG pathway of their KEGG reaction, so a group may be only a fragment of its pathway. Arrows are two-way because the pipeline did not curate directions.

1. (S)-3-Hydroxybutanoyl-CoA hydro-lyase (MNXR1863_i), EC 4.2.1.-, 4.2.1.116, 4.2.1.17, 4.2.1.55
   H2O + crotonoyl-CoA(4-) <-> (S)-3-hydroxybutanoyl-CoA(4-)  (intracellular)
   Genes: BCN_4427 or MetaCyc_GJ71_997_MONOMER or MetaCyc_GJ71_2385_MONOMER or MetaCyc_GJ71_2531_MONOMER or MetaCyc_GJ71_4536_MONOMER or MetaCyc_GJ71_5039_MONOMER

2. (S)-3-Hydroxybutanoyl-CoA:NAD+ oxidoreductase (MNXR2899_i), EC 1.1.1.157, 1.1.1.211, 1.1.1.35
   H(+) + NADH(2-) + acetoacetyl-CoA(4-) <-> (S)-3-hydroxybutanoyl-CoA(4-) + NAD(+)  (intracellular)
   Genes: BCN_4905 or BCN_5273

3. (S)-hydroxyhexanoyl-CoA:NAD+ oxidoreductase (MNXR2901_i), EC 1.1.1.211, 1.1.1.35
   H(+) + NADH(2-) + 3-oxohexanoyl-CoA <-> (S)-3-hydroxyhexanoyl-CoA + NAD(+)  (intracellular)
   Genes: BCN_4905

4. (S)-Hydroxyhexanoyl-CoA hydro-lyase (MNXR1866_i), EC 4.2.1.-, 4.2.1.17, 4.2.1.74
   H2O + trans-hex-2-enoyl-CoA <-> (S)-3-hydroxyhexanoyl-CoA  (intracellular)
   Genes: BCN_4427

5. (S)-hydroxyoctanoyl-CoA:NAD+ oxidoreductase (MNXR2902_i), EC 1.1.1.211, 1.1.1.35
   H(+) + NADH(2-) + 3-oxooctanoyl-CoA <-> (S)-3-hydroxyoctanoyl-CoA + NAD(+)  (intracellular)
   Genes: BCN_4905

6. (S)-Hydroxyoctanoyl-CoA hydro-lyase (MNXR1867_i), EC 4.2.1.17, 4.2.1.74
   H2O + trans-oct-2-enoyl-CoA <-> (S)-3-hydroxyoctanoyl-CoA  (intracellular)
   Genes: BCN_4427

7. (S)-hydroxydecanoyl-CoA:NAD+ oxidoreductase (MNXR2903_i), EC 1.1.1.211, 1.1.1.35
   H(+) + NADH(2-) + 3-oxodecanoyl-CoA <-> (S)-3-hydroxydecanoyl-CoA + NAD(+)  (intracellular)
   Genes: BCN_4905

8. (S)-Hydroxydecanoyl-CoA hydro-lyase (MNXR1868_i), EC 4.2.1.17, 4.2.1.74
   H2O + trans-dec-2-enoyl-CoA <-> (S)-3-hydroxydecanoyl-CoA  (intracellular)
   Genes: BCN_4427 or MetaCyc_GJ71_997_MONOMER or MetaCyc_GJ71_2385_MONOMER or MetaCyc_GJ71_2531_MONOMER or MetaCyc_GJ71_4536_MONOMER or MetaCyc_GJ71_5039_MONOMER

9. (S)-3-hydroxydodecanoyl-CoA:NAD+ oxidoreductase (MNXR2904_i), EC 1.1.1.211, 1.1.1.35
   H(+) + NADH(2-) + 3-oxolauroyl-CoA <-> (S)-3-hydroxylauroyl-CoA + NAD(+)  (intracellular)
   Genes: BCN_4905

10. (S)-3-Hydroxydodecanoyl-CoA hydro-lyase (MNXR1869_i), EC 4.2.1.17, 4.2.1.74
   H2O + trans-dodec-2-enoyl-CoA(4-) <-> (S)-3-hydroxylauroyl-CoA  (intracellular)
   Genes: BCN_4427

11. primary_alcohol:NAD+ oxidoreductase (MNXR5765_i), EC 1.1.1.1, 1.1.1.71
   H(+) + NADH(2-) + aldehyde <-> NAD(+) + a primary alcohol  (intracellular)
   Genes: BCN_2196 or BCN_2959 or BCN_4281 or BCN_P226 or MetaCyc_GJ71_212_MONOMER or MetaCyc_GJ71_735_MONOMER or MetaCyc_GJ71_877_MONOMER or MetaCyc_GJ71_937_MONOMER or MetaCyc_GJ71_1098_MONOMER or MetaCyc_GJ71_2304_MONOMER or MetaCyc_GJ71_2564_MONOMER or MetaCyc_GJ71_2635_MONOMER or MetaCyc_GJ71_3066_MONOMER or MetaCyc_GJ71_3313_MONOMER or MetaCyc_GJ71_3316_MONOMER or MetaCyc_GJ71_3422_MONOMER

12. (S)-3-Hydroxytetradecanoyl-CoA:NAD+ oxidoreductase (MNXR2905_i), EC 1.1.1.211, 1.1.1.35
   H(+) + NADH(2-) + 3-oxotetradecanoyl-CoA <-> (S)-3-hydroxytetradecanoyl-CoA + NAD(+)  (intracellular)
   Genes: BCN_4905

13. (S)-3-Hydroxytetradecanoyl-CoA hydro-lyase (MNXR1870_i), EC 4.2.1.17, 4.2.1.74
   H2O + trans-tetradec-2-enoyl-CoA <-> (S)-3-hydroxytetradecanoyl-CoA  (intracellular)
   Genes: BCN_4427

14. (S)-3-Hydroxyhexadecanoyl-CoA:NAD+ oxidoreductase (MNXR2906_i), EC 1.1.1.211, 1.1.1.35
   H(+) + NADH(2-) + 3-oxopalmitoyl-CoA(4-) <-> NAD(+) + (S)-3-hydroxypalmitoyl-CoA  (intracellular)
   Genes: BCN_4905

15. (S)-3-Hydroxyhexadecanoyl-CoA hydro-lyase (MNXR1871_i), EC 4.2.1.17, 4.2.1.74
   H2O + (E)-hexadec-2-enoyl-CoA <-> (S)-3-hydroxypalmitoyl-CoA  (intracellular)
   Genes: BCN_4427

16. Aldehyde:NAD+ oxidoreductase (MNXR5569_i), EC 1.2.1.3, 1.2.1.5
   H2O + aldehyde + NAD(+) <-> 2 H(+) + NADH(2-) + fatty acid anion  (intracellular)
   Genes: MetaCyc_GJ71_1367_MONOMER or MetaCyc_GJ71_2325_MONOMER or MetaCyc_GJ71_2800_MONOMER or MetaCyc_GJ71_3464_MONOMER

17. Fatty acid,reduced-flaboprotein:oxygen oxidoreductase (RH-hydroxylating or -epoxidizing) (MNXR59605_i), EC 1.14.14.1
   2-hydroxy fatty acid + H2O + an oxidized flavoprotein <-> a reduced flavoprotein + dioxygen + fatty acid anion  (intracellular)
   Genes: BCN_3047

18. butanoyl-CoA:acetyl-CoA C-butanoyltransferase (MNXR343_i), EC 2.3.1.155, 2.3.1.16, 2.3.1.9
   CoA + 3-oxohexanoyl-CoA <-> acetyl-CoA(4-) + butanoyl-CoA  (intracellular)
   Genes: BCN_3441 or BCN_3930 or BCN_5274

19. Acetyl-CoA:acetyl-CoA C-acetyltransferase (MNXR341_i), EC 2.3.1.16, 2.3.1.9
   CoA + acetoacetyl-CoA(4-) <-> 2 acetyl-CoA(4-)  (intracellular)
   Genes: BCN_3441 or BCN_3930 or BCN_5274

20. Palmitate:CoA ligase (AMP-forming) (MNXR2003_i), EC 6.2.1.12, 6.2.1.3
   diphosphate(3-) + AMP + palmitoyl-CoA <-> palmitate + CoA + ATP  (intracellular)
   Genes: BCN_1067 or BCN_4429 or MetaCyc_GJ71_1174_MONOMER or MetaCyc_GJ71_4538_MONOMER

Genes: BCN_4905, BCN_5273, BCN_4427, MetaCyc_GJ71_997_MONOMER, MetaCyc_GJ71_2385_MONOMER, MetaCyc_GJ71_2531_MONOMER, MetaCyc_GJ71_4536_MONOMER, MetaCyc_GJ71_5039_MONOMER, BCN_3441, BCN_3930, BCN_5274, BCN_2196, BCN_2959, BCN_4281, BCN_P226, MetaCyc_GJ71_212_MONOMER, MetaCyc_GJ71_735_MONOMER, MetaCyc_GJ71_877_MONOMER, MetaCyc_GJ71_937_MONOMER, MetaCyc_GJ71_1098_MONOMER, MetaCyc_GJ71_2304_MONOMER, MetaCyc_GJ71_2564_MONOMER, MetaCyc_GJ71_2635_MONOMER, MetaCyc_GJ71_3066_MONOMER, MetaCyc_GJ71_3313_MONOMER, MetaCyc_GJ71_3316_MONOMER, MetaCyc_GJ71_3422_MONOMER, BCN_3047, BCN_1067, BCN_4429, MetaCyc_GJ71_1174_MONOMER, MetaCyc_GJ71_4538_MONOMER, MetaCyc_GJ71_1367_MONOMER, MetaCyc_GJ71_2325_MONOMER, MetaCyc_GJ71_2800_MONOMER, MetaCyc_GJ71_3464_MONOMER